protein (wtscott31/megasphaera-mjr8396c-gem): TCA cycle I (prokaryotic)
Organism: an organism or community that the file does not name
30 reactions and 7 genes.

- O2 + L-Malate => H2O2 + Oxaloacetate in the cytosol. (S)-Malate:oxygen oxidoreductase (EC 1.1.5.4), no gene assigned.
- H2O + Acetyl-CoA + Oxaloacetate => H+ + CoA + Citrate in the cytosol. acetyl-CoA:oxaloacetate C-acetyltransferase (thioester-hydrolysing) (EC 2.3.3.3, 2.3.3.16, 2.3.3.1), encoded by WP_011742919.1.
- Citrate <=> Isocitrate in the cytosol. citrate hydroxymutase (EC 4.2.1.3), encoded by WP_038444653.1.
- NADP + Isocitrate => CO2 + NADPH + 2-Oxoglutarate in the cytosol. Isocitrate:NADP+ oxidoreductase (decarboxylating) (EC 1.1.1.42), encoded by WP_003809335.1.
- NAD + 2-Oxoglutarate + CoA => CO2 + NADH + Succinyl-CoA in the cytosol. 2-Oxoglutarate dehydrogenase complex (EC 1.8.1.4), encoded by WP_033499877.1.
- ATP + CoA + Succinate <=> Phosphate + ADP + Succinyl-CoA in the cytosol. Succinate:CoA ligase (ADP-forming) (EC 6.2.1.5), encoded by WP_003809275.1 and WP_011743184.1.
- NADP + Isocitrate <=> H+ + NADPH + Oxalosuccinate in the cytosol. Isocitrate:NADP+ oxidoreductase (decarboxylating) (EC 1.1.1.42), encoded by WP_003809335.1.
- H+ + Oxalosuccinate => CO2 + 2-Oxoglutarate in the cytosol. oxalosuccinate carboxy-lyase (2-oxoglutarate-forming) (EC 1.1.1.42), encoded by WP_003809335.1.
- NADP + D-threo-Isocitric acid <=> H+ + NADPH + Oxalosuccinate in the cytosol. Isocitrate:NADP+ oxidoreductase (EC 1.1.1.42), encoded by WP_003809335.1.
- NADP + D-erythro-Isocitric acid <=> H+ + NADPH + Oxalosuccinate in the cytosol. Isocitrate:NADP+ oxidoreductase (EC 1.1.1.42), encoded by WP_003809335.1.
- Isocitrate <=> H2O + cis-Aconitate in the cytosol. isocitrate hydro-lyase (cis-aconitate-forming) (EC 4.2.1.3), encoded by WP_038444653.1.
- Citrate <=> H2O + cis-Aconitate in the cytosol. citrate hydro-lyase (cis-aconitate-forming) (EC 4.2.1.3), encoded by WP_038444653.1.
- D-threo-Isocitric acid <=> H2O + cis-Aconitate in the cytosol. isocitrate hydro-lyase (cis-aconitate-forming) (EC 4.2.1.3), encoded by WP_038444653.1.
- D-erythro-Isocitric acid <=> H2O + cis-Aconitate in the cytosol. isocitrate hydro-lyase (cis-aconitate-forming) (EC 4.2.1.3), encoded by WP_038444653.1.
- Citrate <=> D-threo-Isocitric acid in the cytosol. citrate hydroxymutase (EC 4.2.1.3), encoded by WP_038444653.1.
- NADP + D-threo-Isocitric acid => CO2 + NADPH + 2-Oxoglutarate in the cytosol. Isocitrate:NADP+ oxidoreductase (decarboxylating) (EC 1.1.1.42), encoded by WP_003809335.1.
- Citrate <=> D-erythro-Isocitric acid in the cytosol. citrate hydroxymutase (EC 4.2.1.3), encoded by WP_038444653.1.
- NADP + D-erythro-Isocitric acid => CO2 + NADPH + 2-Oxoglutarate in the cytosol. Isocitrate:NADP+ oxidoreductase (decarboxylating) (EC 1.1.1.42), encoded by WP_003809335.1.
- L-Malate <=> H2O + Fumarate in the cytosol. (S)-malate hydro-lyase (fumarate-forming) (EC 4.2.1.2), no gene assigned.
- Fumarate + Menaquinol 8 => Succinate + Menaquinone 8 in the cytosol. fumarate reductase (EC 1.3.5.1), encoded by WP_038444315.1.
- Succinate + Ubiquinone-8 => Fumarate + Ubiquinol-8 in the cytosol. fumarate reductase complex (i.e. FRD, involved in anaerobic respiration, repressed in aerobic respiration) (EC 1.3.5.1), encoded by WP_038444315.1.
- Fumarate + 2-Demethylmenaquinol 8 => Succinate + 2-Demethylmenaquinone 8 in the cytosol. fumarate reductase (EC 1.3.5.1), encoded by WP_038444315.1.
- Succinate + Ubiquinone-6 => Fumarate + Ubiquinol-6 in the cytosol. Succinic dehydrogenase (EC 1.3.5.1), encoded by WP_038444315.1.
- Fumarate + Menaquinol6 => Succinate + Menaquinone6 in the cytosol. fumarate reductase (EC 1.3.5.1), encoded by WP_038444315.1.
- Fumarate [cytosol] + mql7 [extracellular space] <=> Succinate [cytosol] + Menaquinone 7 [extracellular space]. succinate dehydrogenase (menaquinol 7:0 proton) (EC 1.3.5.1), encoded by WP_038444315.1.
- L-Malate + Menaquinone6 => Oxaloacetate + Menaquinol6 in the cytosol. MDH4 (EC 1.1.5.4), no gene assigned.
- Fumarate [cytosol] + methymenaquinol 7 [extracellular space] => Succinate [cytosol] + methylmenaquinone 7 [extracellular space]. succinate dehydrogenase (methylmenaquinol 7: 0proton) (EC 1.3.5.1), encoded by WP_038444315.1.
- L-Malate + Menaquinone 8 => Oxaloacetate + Menaquinol 8 in the cytosol. Malate dehydrogenase (menaquinone 8 as acceptor) (EC 1.1.5.4), no gene assigned.
- H+ + ATP + CoA + Itaconate <=> Phosphate + ADP + Itaconyl-CoA in the cytosol. Itaconate:CoA ligase (ADP-forming) (EC 6.2.1.5), encoded by WP_003809275.1 and WP_011743184.1.
- L-Malate + Ubiquinone-8 => Oxaloacetate + Ubiquinol-8 in the cytosol. FAD-dependent malate dehydrogenase (EC 1.1.5.4), no gene assigned.